Sterol Biosynthesis in an organism or community that the file does not name
Subsystem of SRR9274671.asm1 (Gibbons-Lab/2021_microbiome_course_data), a genome-scale metabolic model of an organism or community that the file does not name. It holds 4 reactions and 1 gene.
The model file names no subsystems; reactions are grouped by the subsystem or pathway that their identifiers have in BiGG, VMH, KEGG or MetaCyc, so a group may be only a fragment of its pathway.

- CoA + R Mevalonate + 2 NADP+ ⇌ 2 H+ + Hydroxymethylglutaryl CoA + 2 NADPH in the cytosol. Hydroxymethylglutaryl CoA reductase (EC 1.1.1.34), no gene assigned. MetaNetX MNXR100659.
- ATP + R Mevalonate → R 5 Phosphomevalonate + ADP + H+ in the cytosol. Mevalonate kinase  atp (EC 2.7.1.36), encoded by k141_13_49. Rhea 17065, 17066; KEGG R02245; MetaNetX MNXR101495.
- R 5 Phosphomevalonate + ATP → R 5 Diphosphomevalonate + ADP in the cytosol. Phosphomevalonate kinase (EC 2.7.4.2), no gene assigned. Rhea 16341, 16342; KEGG R03245; MetaNetX MNXR103043.
- R 5 Diphosphomevalonate + ATP → ADP + CO2 + Isopentenyl diphosphate + Phosphate in the cytosol. Diphosphomevalonate decarboxylase (EC 4.1.1.33), no gene assigned. Rhea 23732, 23733; KEGG R01121; MetaNetX MNXR97776.